One subsystem of 698952.3 (emmamglass/bacterialvaginosis_interactions), a genome-scale metabolic model of Gardnerella vaginalis 0288E: 61 reactions and 55 genes.
The model file names no subsystems; reactions are grouped by the subsystem or pathway that their identifiers have in BiGG, VMH, KEGG or MetaCyc, so a group may be only a fragment of its pathway.
Gene identifiers with a prefix, such as prag:EKN56_03970, appear to be sequence matches in KEGG and can belong to other species.

1. Amp Phosphoribohydrolase, EC 3.2.2.4
   H2O + AMP <=> alpha-D-Ribose 5-phosphate + Adenine  (cytosol)
   Genes: prag:EKN56_03970

2. N-Ribosyladenine Ribohydrolase, EC 3.2.2.1, 3.2.2.7
   Adenosine + H2O <=> Adenine + beta-D-Ribofuranose  (cytosol)
   Genes: gvh:HMPREF9231_0670 or tta:Theth_1215 or gvg:HMPREF0421_21146 or gvh:HMPREF9231_1032

3. ADENPRIBOSYLTRAN-RXN, EC 2.4.2.7, 2.4.2.8
   PRPP + Adenine => PPi + AMP + H+  (cytosol)
   Genes: syf:Synpcc7942_2454 or gvg:HMPREF0421_20854 or gvg:HMPREF0421_20441

4. Inosinase, EC 3.2.2.1, 3.2.2.2
   Inosine + H2O <=> HYXN + beta-D-Ribofuranose  (cytosol)
   Genes: gvh:HMPREF9231_0670 or tta:Theth_1215 or gvg:HMPREF0421_21146 or gvh:HMPREF9231_1032

5. Hypoxanthine Phosphoribosyltransferase, EC 2.4.2.8
   PRPP + HYXN => PPi + H+ + IMP  (cytosol)
   Genes: gvg:HMPREF0421_20441

6. ADENYLOSUCCINATE-SYNTHASE-RXN, EC 6.3.4.4
   L-Aspartate + IMP + GTP => Adenylosuccinate + Phosphate + GDP + 2 H+  (cytosol)
   Genes: gvg:HMPREF0421_20055

7. 6-N-(1,2-dicarboxyethyl)AMP AMP-lyase, EC 4.3.2.2
   Adenylosuccinate <=> AMP + Fumarate  (cytosol)
   Genes: gvg:HMPREF0421_20644

8. 6-N-(1,2-Dicarboxyethyl)Amp Amp-Lyase, EC 4.3.2.2
   SAICAR <=> Fumarate + AICAR  (cytosol)
   Genes: gvg:HMPREF0421_20644

9. 10-Formyltetrahydrofolate:5'-phosphoribosyl-5-amino-4-, EC 2.1.2.3
   10-Formyltetrahydrofolate + AICAR <=> FAICAR + Tetrahydrofolate  (cytosol)
   Genes: gvh:HMPREF9231_0718

10. Phosphoribosylglycinamide Formyltransferase, EC 2.1.2.2
   10-Formyltetrahydrofolate + GAR <=> H+ + Tetrahydrofolate + N-Formyl-GAR  (cytosol)
   Genes: gvh:HMPREF9231_0696

11. Phosphoribosylformylglycinamidine Synthase, EC 6.3.5.3
   N-Formyl-GAR + H2O + ATP + L-Glutamine => ADP + Phosphate + L-Glutamate + H+ + 5'-Phosphoribosylformylglycinamidine  (cytosol)
   Genes: gvh:HMPREF9231_0694

12. Phosphoribosylformylglycinamidine Cyclo-Ligase, EC 6.3.3.1
   5'-Phosphoribosylformylglycinamidine + ATP <=> ADP + Phosphate + H+ + AIR  (cytosol)
   Genes: erm:EYR00_11420 or ruk:A4V00_16220 or clt:CM240_2724 or gvh:HMPREF9231_0692

13. 5-Amino-1-(5-Phospho-D-Ribosyl)Imidazole:Carbon-Dioxide Ligase (Adp-Forming), EC 6.3.4.18
   H2CO3 + AIR + ATP => 5-phosphoribosyl-5-carboxyaminoimidazole + ADP + Phosphate + 2 H+  (cytosol)
   Genes: gvg:HMPREF0421_20882

14. IMP 1,2-hydrolase (decyclizing), EC 2.1.2.3, 3.5.4.10
   FAICAR => H2O + IMP  (cytosol)
   Genes: gvh:HMPREF9231_0718

15. IMP dehydrogenase, EC 1.1.1.205
   H2O + NAD + IMP <=> NADH + H+ + XMP  (cytosol)
   Genes: gvh:HMPREF9231_0768 or gvg:HMPREF0421_20943

16. Gmp Synthetase, EC 6.3.4.1, 6.3.5.2
   ATP + NH3 + XMP => PPi + AMP + 3 H+ + GMP  (cytosol)
   Genes: gvh:HMPREF9231_0973

17. Guanylate Kinase, EC 2.7.4.8
   ATP + H+ + GMP <=> ADP + GDP  (cytosol)
   Genes: gvg:HMPREF0421_20760

18. 5'-AMP nucleotidase, EC 3.1.3.5
   H2O + GMP <=> Phosphate + Guanosine  (cytosol)
   Genes: bih:BIP78_1623

19. Guanosine ribohydrolase, EC 3.2.2.1
   Guanosine + H2O <=> Guanine + beta-D-Ribofuranose  (cytosol)
   Genes: gvh:HMPREF9231_0670 or tta:Theth_1215 or gvg:HMPREF0421_21146 or gvh:HMPREF9231_1032

20. Diphosphate 5-Phospho-Alpha-D-Ribosyltransferase, EC 2.4.2.22, 2.4.2.7, 2.4.2.8
   PRPP + Guanine => PPi + H+ + GMP  (cytosol)
   Genes: syf:Synpcc7942_2454 or gvg:HMPREF0421_20854 or gvg:HMPREF0421_20441 or gvh:HMPREF9231_0433

21. GMP synthase, EC 6.3.5.2
   H2O + ATP + L-Glutamine + XMP => PPi + AMP + L-Glutamate + 3 H+ + GMP  (cytosol)
   Genes: gvh:HMPREF9231_0973

22. Xanthosine 5'-Phosphate Phosphohydrolase, EC 3.1.3.5
   H2O + XMP => Phosphate + Xanthosine  (cytosol)
   Genes: bih:BIP78_1623

23. RXN0-363, EC 3.2.2.1, 3.2.2.8
   Xanthosine + H2O <=> D-Ribose + XAN  (cytosol)
   Genes: gvh:HMPREF9231_0670 or tta:Theth_1215 or gvg:HMPREF0421_21146 or gvh:HMPREF9231_1032

24. Xmp:Pyrophosphate Phosphoribosyltransferase, EC 2.4.2.22, 2.4.2.8
   PRPP + XAN => PPi + H+ + XMP  (cytosol)
   Genes: gvg:HMPREF0421_20441 or gvh:HMPREF9231_0433

25. 5'-AMP nucleotidase, EC 3.1.3.5, 3.1.3.99
   H2O + IMP <=> Phosphate + Inosine  (cytosol)
   Genes: bih:BIP78_1623

26. 5-carboxyamino-1-(5-phospho-D-ribosyl)imidazole carboxymutase, EC 5.4.99.18
   5'-Phosphoribosyl-4-carboxy-5-aminoimidazole => 5-phosphoribosyl-5-carboxyaminoimidazole + H+  (cytosol)
   Genes: gvg:HMPREF0421_20883

27. Adenylate Cyclase, Nucleus, EC 4.6.1.1
   ATP => cAMP + PPi + H+  (cytosol)
   Genes: teh:GKE56_07695 or arp:NIES39_A07050 or ter:Tery_3412 or aba:Acid345_2395

28. Guanylate Cyclase, Nucleus, EC 4.6.1.1, 4.6.1.2
   GTP => cGMP + PPi + H+  (cytosol)
   Genes: teh:GKE56_07695 or arp:NIES39_A07050 or ter:Tery_3412 or aba:Acid345_2395

29. 2'-Deoxyguanosine 5'-diphosphate:oxidized-thioredoxin, EC 1.17.4.1
   GDP + trdrd <=> dGDP + H2O + trdox  (cytosol)
   Genes: gvg:HMPREF0421_21332 or gvg:HMPREF0421_21333 or mev:Metev_0772

30. Dgmp Phosphotransferase, EC 2.7.4.12, 2.7.4.8
   ATP + H+ + dGMP <=> ADP + dGDP  (cytosol)
   Genes: gvg:HMPREF0421_20760

31. dATP:pyruvate O2-phosphotransferase, EC 2.7.1.40
   Phosphoenolpyruvate + H+ + dGDP <=> Pyruvate + dGTP  (cytosol)
   Genes: gvg:HMPREF0421_20976

32. GTP:pyruvate 2-O-phosphotransferase, EC 2.7.1.40
   GDP + Phosphoenolpyruvate + H+ <=> Pyruvate + GTP  (cytosol)
   Genes: gvg:HMPREF0421_20976

33. dATP:pyruvate 2-O-phosphotransferase, EC 2.7.1.40
   Phosphoenolpyruvate + H+ + dADP <=> dATP + Pyruvate  (cytosol)
   Genes: gvg:HMPREF0421_20976

34. 2'-Deoxyguanosine 5'-triphosphate diphosphohydrolase, EC 3.6.1.-, 3.6.1.19
   dGTP + H2O => dGMP + PPi + 2 H+  (cytosol)
   Genes: cst:CLOST_0588 or hadh:FRZ61_49710 or gvh:HMPREF9231_1158

35. 2'-Deoxyguanosine 5'-monophosphate phosphohydrolase, EC 3.1.3.5
   H2O + dGMP => Phosphate + Deoxyguanosine  (cytosol)
   Genes: bih:BIP78_1623

36. dGTP triphosphohydrolase, EC 3.1.5.1
   H2O + dGTP <=> Deoxyguanosine + Triphosphate + H+  (cytosol)
   Genes: gvg:HMPREF0421_20910

37. 2'-Deoxyadenosine 5'-diphosphate:oxidized-thioredoxin, EC 1.17.4.1
   ADP + trdrd <=> dADP + H2O + trdox  (cytosol)
   Genes: gvg:HMPREF0421_21332 or gvg:HMPREF0421_21333 or mev:Metev_0772

38. Atp:Damp Phosphotransferase, EC 2.7.4.11, 2.7.4.3
   dAMP + ATP + H+ <=> ADP + dADP  (cytosol)
   Genes: gvg:HMPREF0421_21262

39. P1,P4-Bis(5'-nucleosyl)-tetraphosphate nucleotidohydrolase, EC 3.6.1.17
   XppppX + H2O => XMP + XTP + H+  (cytosol)
   Genes: pas:Pars_2202

40. XTP pyrophosphohydrolase, EC 3.6.1.-, 3.6.1.19, 3.6.1.66
   XTP + H2O => PPi + 2 H+ + XMP  (cytosol)
   Genes: cst:CLOST_0588 or hadh:FRZ61_49710 or gvh:HMPREF9231_1158

41. Bis(5'-Nucleosyl)-Tetraphosphatase (Asymmetrical), EC 3.6.1.17
   GppppG + H2O => GMP + GTP + H+  (cytosol)
   Genes: pas:Pars_2202

42. Adp-Ribose Pyrophosphatase, EC 3.6.1.-, 3.6.1.13, 3.6.1.21
   ADPribose + H2O => ribose-5-phosphate + AMP + 2 H+  (cytosol)
   Genes: abf:AMK58_07700

43. 3.6.4.9-RXN, EC 3.6.1.15, 3.6.1.3, 3.6.1.5
   H2O + ATP => ADP + Phosphate + H+  (cytosol)
   Genes: cben:EG339_12470 or cmq:B840_02390 or cki:Calkr_2296

44. 1-(5'-Phosphoribosyl)-5-Amino-4-Imidazolecarboxamide:Pyrophosphate Phosphoribosyltransferase, EC 2.4.2.7
   5-Amino-4-imidazolecarboxyamide + PRPP => AICAR + PPi + H+  (cytosol)
   Genes: syf:Synpcc7942_2454 or gvg:HMPREF0421_20854

45. 2'-Deoxyinosine-5'-triphosphate pyrophosphohydrolase, EC 3.6.1.-, 3.6.1.19
   dITP + H2O => dIMP + PPi + 2 H+  (cytosol)
   Genes: cst:CLOST_0588 or hadh:FRZ61_49710 or gvh:HMPREF9231_1158

46. GTP diphosphohydrolase (diphosphate-forming), EC 3.6.1.19, 3.6.1.8
   H2O + GTP => PPi + 2 H+ + GMP  (cytosol)
   Genes: cst:CLOST_0588 or hadh:FRZ61_49710 or gvh:HMPREF9231_1158

47. Inosine 5'-triphosphate pyrophosphohydrolase, EC 3.6.1.-, 3.6.1.19, 3.6.1.8
   ITP + H2O => PPi + 2 H+ + IMP  (cytosol)
   Genes: cst:CLOST_0588 or hadh:FRZ61_49710 or gvh:HMPREF9231_1158

48. Sulfate Adenylyltransferase, EC 2.7.7.4
   APS + PPi => ATP + Sulfate  (cytosol)
   Genes: abq:ABAZ39_06030 or rpe:RPE_1761 or azt:TSH58p_03810 or gak:X907_0578

49. Adenylylsulfate Kinase, EC 2.7.1.25
   ATP + APS <=> 3-phosphoadenylylsulfate + ADP + H+  (cytosol)
   Genes: abq:ABAZ39_06030 or rpe:RPE_1761 or azt:TSH58p_03810 or gak:X907_0578

50. Phosphoribosylaminoimidazole-Succinocarboxamide Synthetase, EC 6.3.2.6
   ATP + L-Aspartate + 5'-Phosphoribosyl-4-carboxy-5-aminoimidazole => ADP + Phosphate + 2 H+ + SAICAR  (cytosol)
   Genes: gvh:HMPREF9231_0695

51. Gtp Diphosphokinase, EC 2.7.6.5
   ATP + GTP <=> AMP + 2 H+ + Guanosine 5'-triphosphate,3'-diphosphate  (cytosol)
   Genes: gvh:HMPREF9231_0928 or gvg:HMPREF0421_21112 or gvh:HMPREF9231_0300

52. Guanosine-5'-Triphosphate,3'-Diphosphate Pyrophosphatase, EC 3.6.1.11, 3.6.1.40
   Guanosine 5'-triphosphate,3'-diphosphate + H2O => Guanosine 3',5'-bis(diphosphate) + Phosphate + H+  (cytosol)
   Genes: gvg:HMPREF0421_20721

53. Guanosine-3',5'-bis(diphosphate) 3'-pyrophosphohydrolase, EC 3.1.7.2
   H2O + Guanosine 3',5'-bis(diphosphate) => PPi + GDP  (cytosol)
   Genes: gvh:HMPREF9231_0928

54. APS:ATP adenylyltransferase, EC 2.7.7.53
   ATP + APS => Sulfate + H+ + AppppA  (cytosol)
   Genes: cef:CE0265

55. P1,P4-Bis(5'-Adenosyl)-Tetraphosphate Adenylohydrolase, EC 3.6.1.17, 3.6.1.61
   AppppA + H2O <=> ATP + AMP + H+  (cytosol)
   Genes: pas:Pars_2202

56. ADP:ATP adenylyltransferase, EC 2.7.7.53
   ATP + ADP => Phosphate + H+ + AppppA  (cytosol)
   Genes: cef:CE0265

57. Adenylokinase, EC 2.7.4.3
   ATP + AMP + H+ <=> 2 ADP  (cytosol)
   Genes: gvg:HMPREF0421_21262

58. 5'-Nucleotidase, EC 3.1.3.5
   H2O + AMP => Phosphate + Adenosine  (cytosol)
   Genes: bih:BIP78_1623

59. 2'-Deoxyadenosine 5'-monophosphate phosphohydrolase, EC 3.1.3.5
   H2O + dAMP => Deoxyadenosine + Phosphate  (cytosol)
   Genes: bih:BIP78_1623

60. Glutamine Ribosylpyrophosphate 5-Phosphate Amidotransferase, EC 2.4.2.14
   H2O + L-Glutamine + PRPP => PPi + L-Glutamate + H+ + 5-Phosphoribosylamine  (cytosol)
   Genes: gvg:HMPREF0421_20875

61. Phosphoribosylglycinamide Synthetase, EC 6.3.4.13
   5-Phosphoribosylamine + ATP + Glycine => ADP + Phosphate + H+ + GAR  (cytosol)
   Genes: gvg:HMPREF0421_20877

Subsystem: Purine metabolism